De Novo Triacylglycerol Biosynthesis TG(i-21:0/i-13:0/17:0) (SMP0041265, PW042169)

Organism: Homo sapiens
Category: Metabolic

Summary
A triglyceride (TG, triacylglycerol, TAG, or triacylglyceride) is an ester derived from glycerol and three fatty acids. Triglycerides are the main constituents of body fat in humans and other animals, as well as vegetable fat. They are also present in the blood to enable the bidirectional transference of adipose fat and blood glucose from the liver, and are a major component of human skin oils. (Wikipedia) De novo biosynthesis of triglycerides is also known as the phosphatidic acid pathway, and it is mainly associated with the liver and adipose tissue. All membrane-localized enzymes are coloured dark green in the image. First, dihydroxyacetone phosphate (or glycerone phosphate) from glycolysis is used by the cytosolic enzyme glycerol-3-phosphate dehydrogenase [NAD(+)] to synthesize sn-glycerol 3-phosphate. Second, the mitochondrial outer membrane enzyme glycerol-3-phosphate acyltransferase esterifies an acyl-group to the sn-1 position of sn-glycerol 3-phosphate to form 1-acyl-sn-glycerol 3-phosphate (lysophosphatidic acid or LPA). The next three steps are localized to the endoplasmic reticulum membrane. The enzyme 1-acyl-sn-glycerol-3-phosphate acyltransferase converts LPA into phosphatidic acid (1,2-diacyl-sn-glycerol 3-phosphate) by esterifying an acyl-group to the sn-2 position of the glycerol backbone. Next, magnesium-dependent phosphatidate phosphatase catalyzes the conversion of phosphatidic acid into diacylglycerol. Last, the enzyme diacylglycerol O-acyltransferase synthesizes triacylglycerol from diacylglycerol and a fatty acyl-CoA.

Reactions
1. NADH + Dihydroxyacetone phosphate + Hydrogen Ion => NAD + Glycerol 3-phosphate; catalysed by Glycerol-3-phosphate dehydrogenase [NAD(+)], cytoplasmic (GPD1)
2. Isoheneicosanoyl-CoA + Glycerol 3-phosphate => Coenzyme A + LPA(i-21:0/0:0); catalysed by Glycerol-3-phosphate acyltransferase 1, mitochondrial (GPAM)
3. LPA(i-21:0/0:0) + Isotridecanoyl-CoA => Coenzyme A + PA(i-21:0/i-13:0); catalysed by 1-acyl-sn-glycerol-3-phosphate acyltransferase alpha (AGPAT1)
4. PA(i-21:0/i-13:0) + Water => DG(i-21:0/i-13:0/0:0) + Phosphate; catalysed by Phosphatidate phosphatase LPIN1 (LPIN1)
5. Heptadecanoyl-CoA + DG(i-21:0/i-13:0/0:0) => Coenzyme A + TG(i-21:0/i-13:0/17:0); catalysed by Diacylglycerol O-acyltransferase 1 (DGAT1)

Linked pathways
Glycolysis via Dihydroxyacetone phosphate

Proteins
Glycerol-3-phosphate acyltransferase 1, mitochondrial (GPAM, Q9HCL2); Glycerol-3-phosphate dehydrogenase [NAD(+)], cytoplasmic (GPD1, P21695); 1-acyl-sn-glycerol-3-phosphate acyltransferase alpha (AGPAT1, Q99943); Diacylglycerol O-acyltransferase 1 (DGAT1, O75907); Phosphatidate phosphatase LPIN1 (LPIN1, Q14693)

Metabolites
Coenzyme A; DG(i-21:0/i-13:0/0:0); Dihydroxyacetone phosphate; Glycerol 3-phosphate; Heptadecanoyl-CoA; Hydrogen Ion; Isoheneicosanoyl-CoA; Isotridecanoyl-CoA; LPA(i-21:0/0:0); NAD; NADH; PA(i-21:0/i-13:0); Phosphate; TG(i-21:0/i-13:0/17:0); Water

References
PMID 18238778, PMID 21873652, PMID 16214399, PMID 8944226, PMID 24549054, PMID 7772607, PMID 14702039, PMID 17974005